Cardiolipin Biosynthesis CL(i-13:0/i-17:0/a-25:0/i-17:0) (SMP0058607, PW059532)

Organism: Homo sapiens
Category: Disease

Summary:
Cardiolipin (CL) is an important component of the inner mitochondrial membrane where it constitutes about 20% of the total lipid composition. It is essential for the optimal function of numerous enzymes that are involved in mitochondrial energy metabolism. (Wikipedia) Cardiolipin biosynthesis occurs mainly in the mitochondria, but there also exists an alternative synthesis route for CDP-diacylglycerol that takes place in the endoplasmic reticulum. This second route may supplement this pathway. All membrane-localized enzymes are coloured dark green in the image. First, dihydroxyacetone phosphate (or glycerone phosphate) from glycolysis is used by the cytosolic enzyme glycerol-3-phosphate dehydrogenase [NAD(+)] to synthesize sn-glycerol 3-phosphate. Second, the mitochondrial outer membrane enzyme glycerol-3-phosphate acyltransferase esterifies an acyl-group to the sn-1 position of sn-glycerol 3-phosphate to form 1-acyl-sn-glycerol 3-phosphate (lysophosphatidic acid or LPA). Third, the enzyme 1-acyl-sn-glycerol-3-phosphate acyltransferase converts LPA into phosphatidic acid (PA or 1,2-diacyl-sn-glycerol 3-phosphate) by esterifying an acyl-group to the sn-2 position of the glycerol backbone. PA is then transferred to the inner mitochondrial membrane to continue cardiolipin synthesis. Fourth, magnesium-dependent phosphatidate cytidylyltransferase catalyzes the conversion of PA into CDP-diacylglycerol. Fifth, CDP-diacylglycerol--glycerol-3-phosphate 3-phosphatidyltransferase synthesizes phosphatidylglycerophosphate (PGP). Sixth, phosphatidylglycerophosphatase and protein-tyrosine phosphatase dephosphorylates PGP to form phosphatidylglycerol (PG). Last, cardiolipin synthase catalyzes the synthesis of cardiolipin by transferring a phosphatidyl group from a second CDP-diacylglycerol to PG. It requires a divalent metal cation cofactor. Newly synthesized cardiolipins undergo remodeling, a process carried out by the enzyme tafazzin. A mutated tafazzin gene disrupts this post-synthetic remodeling and causes Barth syndrome (BTHS), an X-linked human disease (PMID: 16973164). BTHS patients seem to lack acyl specificity and consequently, many potential cardiolipin species can exist (PMID: 16226238).

Reactions and transport:
1. NADH + Dihydroxyacetone phosphate + Hydrogen Ion => NAD + Glycerol 3-phosphate; catalyst: Glycerol-3-phosphate dehydrogenase [NAD(+)], cytoplasmic (GPD1)
2. Isotridecanoyl-CoA + Glycerol 3-phosphate => Coenzyme A + LPA(i-13:0/0:0); catalyst: Glycerol-3-phosphate acyltransferase 1, mitochondrial (GPAM)
3. LPA(i-13:0/0:0) + Isoheptadecanoyl-CoA => Coenzyme A + PA(i-13:0/i-17:0); catalyst: 1-acyl-sn-glycerol-3-phosphate acyltransferase epsilon (AGPAT5)
4. Cytidine triphosphate + PA(i-13:0/i-17:0) => CDP-DG(i-13:0/i-17:0) + Pyrophosphate; catalyst: Phosphatidate cytidylyltransferase 2 (CDS2); EC 2.7.7.41
5. CDP-DG(i-13:0/i-17:0) + Glycerol 3-phosphate => Cytidine monophosphate + PGP(i-13:0/i-17:0); catalyst: CDP-diacylglycerol--glycerol-3-phosphate 3-phosphatidyltransferase, mitochondrial (PGS1); EC 2.7.8.5
6. Water + PGP(i-13:0/i-17:0) => PG(i-13:0/i-17:0) + Phosphate; catalyst: Phosphatidylglycerophosphatase and protein-tyrosine phosphatase 1 (PTPMT1)
7. PG(i-13:0/i-17:0) + CDP-DG(a-25:0/i-17:0) => Cytidine monophosphate + CL(i-13:0/i-17:0/a-25:0/i-17:0); catalyst: Cardiolipin synthase (CRLS1)

Linked pathways:
Glycolysis via Dihydroxyacetone phosphate

Proteins:
Phosphatidate cytidylyltransferase 2 (CDS2, O95674); Cardiolipin synthase (CRLS1, Q9UJA2); CDP-diacylglycerol--glycerol-3-phosphate 3-phosphatidyltransferase, mitochondrial (PGS1, Q32NB8); Glycerol-3-phosphate acyltransferase 1, mitochondrial (GPAM, Q9HCL2); Glycerol-3-phosphate dehydrogenase [NAD(+)], cytoplasmic (GPD1, P21695); Phosphatidylglycerophosphatase and protein-tyrosine phosphatase 1 (PTPMT1, Q8WUK0); 1-acyl-sn-glycerol-3-phosphate acyltransferase epsilon (AGPAT5, Q9NUQ2)

Metabolites:
CDP-DG(a-25:0/i-17:0); CDP-DG(i-13:0/i-17:0); CL(i-13:0/i-17:0/a-25:0/i-17:0); Coenzyme A; Cytidine monophosphate; Cytidine triphosphate; Dihydroxyacetone phosphate; Glycerol 3-phosphate; Hydrogen Ion; Isoheptadecanoyl-CoA; Isotridecanoyl-CoA; LPA(i-13:0/0:0); NAD; NADH; PA(i-13:0/i-17:0); PG(i-13:0/i-17:0); PGP(i-13:0/i-17:0); Phosphate; Pyrophosphate; Water

References:
PMID 16678169, PMID 21173190, PMID 22409430, PMID 18238778, PMID 16460752, PMID 24549054, PMID 7772607, PMID 14702039, PMID 17974005